glycolysis V (Pyrococcus) in an organism or community that the file does not name
Subsystem of filtered-Reactions.tbl (DriesClose/Validation-PaRMMoSaHN), a genome-scale metabolic model of an organism or community that the file does not name. It holds 20 reactions and 9 genes.

1. 2-phospho-D-glycerate hydro-lyase (phosphoenolpyruvate-forming) (rxn00459_c0), EC 4.2.1.11
   2-Phospho-D-glycerate ⇌ H2O + Phosphoenolpyruvate  (cytosol)
   Genes: BCPNCO_03815

2. ATP:pyruvate 2-O-phosphotransferase (rxn00148_c0), EC 2.7.1.40
   H+ + ADP + Phosphoenolpyruvate → Pyruvate + ATP  (cytosol)
   Genes: BCPNCO_02830 or BCPNCO_05470

3. GTP:pyruvate 2-O-phosphotransferase (rxn00304_c0), EC 2.7.1.40
   H+ + Phosphoenolpyruvate + GDP → Pyruvate + GTP  (cytosol)
   Genes: BCPNCO_02830 or BCPNCO_05470

4. CTP:pyruvate 2-O-phosphotransferase (rxn00411_c0), EC 2.7.1.40
   H+ + Phosphoenolpyruvate + CDP → Pyruvate + CTP  (cytosol)
   Genes: BCPNCO_02830 or BCPNCO_05470

5. UTP:pyruvate 2-O-phosphotransferase (rxn00460_c0), EC 2.7.1.40
   H+ + UDP + Phosphoenolpyruvate → Pyruvate + UTP  (cytosol)
   Genes: BCPNCO_02830 or BCPNCO_05470

6. ITP:pyruvate 2-O-phosphotransferase (rxn00517_c0), EC 2.7.1.40
   H+ + Phosphoenolpyruvate + IDP → Pyruvate + ITP  (cytosol)
   Genes: BCPNCO_02830 or BCPNCO_05470

7. dATP:pyruvate 2-O-phosphotransferase (rxn00840_c0), EC 2.7.1.40
   H+ + Phosphoenolpyruvate + dADP → Pyruvate + dATP  (cytosol)
   Genes: BCPNCO_02830 or BCPNCO_05470

8. dGTP:pyruvate 2-O-phosphotransferase (rxn01354_c0), EC 2.7.1.40
   H+ + Phosphoenolpyruvate + dGDP → Pyruvate + dGTP  (cytosol)
   Genes: BCPNCO_02830 or BCPNCO_05470

9. NTP:pyruvate O2-phosphotransferase (rxn01667_c0), EC 2.7.1.40
   H+ + Phosphoenolpyruvate + NDP → Pyruvate + NTP  (cytosol)
   Genes: BCPNCO_02830 or BCPNCO_05470

10. D-glucose-6-phosphate aldose-ketose-isomerase (rxn00558_c0), EC 5.3.1.9
   D-glucose-6-phosphate ⇌ D-fructose-6-phosphate  (cytosol)
   Genes: BCPNCO_13750

11. beta-D-Glucose 6-phosphate ketol-isomerase (rxn02380_c0), EC 5.3.1.9
   beta-D-Glucose 6-phosphate ⇌ D-fructose-6-phosphate  (cytosol)
   Genes: BCPNCO_13750

12. D-fructose-1,6-bisphosphate D-glyceraldehyde-3-phosphate-lyase (glycerone-phosphate-forming) (rxn00786_c0), EC 4.1.2.13, 4.1.2.7
   D-fructose-1,6-bisphosphate ⇌ Glycerone-phosphate + Glyceraldehyde3-phosphate  (cytosol)
   Genes: BCPNCO_04390 or BCPNCO_19440

13. D-glyceraldehyde-3-phosphate aldose-ketose-isomerase (rxn00747_c0), EC 5.3.1.1
   Glyceraldehyde3-phosphate ⇌ Glycerone-phosphate  (cytosol)
   Genes: BCPNCO_03805

14. Sedoheptulose 1,7-bisphosphate D-glyceraldehyde-3-phosphate-lyase (rxn01334_c0), EC 4.1.2.13, 4.1.2.7
   Sedoheptulose 1,7-bisphosphate ⇌ Glycerone-phosphate + D-Erythrose4-phosphate  (cytosol)
   Genes: BCPNCO_04390 or BCPNCO_19440

15. D-Fructose 1-phosphate D-glyceraldehyde-3-phosphate-lyase (rxn01870_c0), EC 4.1.2.13, 4.1.2.7
   D-fructose-1-phosphate ⇌ Glycerone-phosphate + D-Glyceraldehyde  (cytosol)
   Genes: BCPNCO_04390 or BCPNCO_19440

16. beta-D-fructose-1,6-bisphosphate D-glyceraldehyde-3-phosphate-lyase (glycerone-phosphate-forming) (rxn15116_c0), EC 4.1.2.13, 4.1.2.7
   1,6-di-O-phosphonato-beta-D-fructofuranose ⇌ Glycerone-phosphate + Glyceraldehyde3-phosphate  (cytosol)
   Genes: BCPNCO_04390 or BCPNCO_19440

17. 2-Phospho-D-glycerate 2,3-phosphomutase (rxn01106_c0), EC 5.4.2.12
   2-Phospho-D-glycerate ⇌ 3-Phosphoglycerate  (cytosol)
   Genes: BCPNCO_03810 or BCPNCO_14045

18. alpha-D-Glucose 6-phosphate ketol-isomerase (rxn01977_c0), EC 5.3.1.9
   D-glucose-6-phosphate ⇌ beta-D-Glucose 6-phosphate  (cytosol)
   Genes: BCPNCO_13750

19. 3-Phospho-D-erythronate hydro-lyase (rxn02936_c0), EC 4.2.1.11
   3-Phospho-D-erythronate ⇌ H2O + Phosphoenol-4-deoxy-3-tetrulosonate  (cytosol)
   Genes: BCPNCO_03815

20. alpha-D-Glucose 6-phosphate ketol-isomerase (rxn15364_c0), EC 5.3.1.9
   6-O-phosphonato-alpha-D-glucopyranose ⇌ 6-O-phosphonato-beta-D-fructofuranose  (cytosol)
   Genes: BCPNCO_13750

Genes: BCPNCO_02830, BCPNCO_05470, BCPNCO_03815, BCPNCO_13750, BCPNCO_03805, BCPNCO_04390, BCPNCO_19440, BCPNCO_03810, BCPNCO_14045